ansatrienin biosynthesis in an organism or community that the file does not name
Subsystem of GCA_013304445.1 (dienerlab/2026_strain_course), a genome-scale metabolic model of an organism or community that the file does not name. It holds 6 reactions and 2 genes.

1. alanine racemase, EC 5.1.1.10, 5.1.1.1
   L-Alanine <-> D-Alanine  (cytosol)
   Genes: JAAITA010000009_1_48 or JAAITA010000013_1_42

2. glutamine racemase, EC 5.1.1.10, 5.1.1.1
   L-Glutamine <-> D-Glutamine  (cytosol)
   Genes: JAAITA010000009_1_48 or JAAITA010000013_1_42

3. serine racemase, EC 5.1.1.10, 5.1.1.1
   L-Serine <-> D-Serine  (cytosol)
   Genes: JAAITA010000009_1_48 or JAAITA010000013_1_42

4. ornithine racemase, EC 5.1.1.10, 5.1.1.1
   Ornithine <-> D-Ornithine  (cytosol)
   Genes: JAAITA010000009_1_48 or JAAITA010000013_1_42

5. 2-Amino-3-mercaptopropionic acid racemase, EC 5.1.1.10, 5.1.1.1
   L-Cysteine <-> D-Cysteine  (cytosol)
   Genes: JAAITA010000009_1_48 or JAAITA010000013_1_42

6. amino-acid racemase, EC 5.1.1.10, 5.1.1.1
   L-Amino acid <-> D-Amino acid  (cytosol)
   Genes: JAAITA010000009_1_48 or JAAITA010000013_1_42